One subsystem of Path2Models BMID000000142052, a genome-scale metabolic model of Oscillatoria acuminata PCC 6304: 2 reactions and 2 genes.
The model assigns no subsystems; reactions are grouped by the KEGG pathway of their KEGG reaction, so a group may be only a fragment of its pathway. Arrows are two-way because the pipeline did not curate directions.

- 2-oxoglutarate + L-tyrosine zwitterion <-> 3-(4-hydroxyphenyl)pyruvate + L-glutamate in the intracellular. L-tyrosine:2-oxoglutarate aminotransferase (EC 2.6.1.1, 2.6.1.5, 2.6.1.57, 2.6.1.9), encoded by Oscil6304_1401 or Oscil6304_4941.
- H(+) + H2O + dioxygen + L-tyrosine zwitterion <-> H(+) + NH4(+) + 3-(4-hydroxyphenyl)pyruvate + hydrogen peroxide in the intracellular. L-Tyrosine:oxygen oxidoreductase (deaminating) (EC 1.4.3.2), encoded by Oscil6304_1401 or Oscil6304_4941.

Genes: Oscil6304_1401, Oscil6304_4941

Subsystem: Isoquinoline alkaloid biosynthesis